1408283.5 (emmamglass/PATHGENN): Reactions with no subsystem
Organism: Clostridium botulinum CDC_1436
100 reactions and 199 genes.
Gene identifiers with a prefix, such as cbi:CLJ_B1242, appear to be sequence matches in KEGG and can belong to other species.

1. 6-Phospho-Beta-D-Glucosyl-(1->4)-D-Glucose 6-Phosphoglucohydrolase (rxn15078_c), EC 3.2.1.86
   cellobiose 6-phoshate + H2O <-> beta-D-Glucose + beta-D-Glucose 6-phosphate  (cytosol)
   Genes: cbi:CLJ_B1242 or cbi:CLJ_B3646 or cbb:CLD_1716

2. dTDPglucose 4-epimerase (rxn32605_c), EC 5.1.3.2
   dTDPglucose <-> dTDP-galactose  (cytosol)
   Genes: cbi:CLJ_B3007 or cbi:CLJ_B2293 or cbi:CLJ_B2909 or tmt:Tmath_0714

3. N-Acetylmuramoyl-Ala amidohydrolase (rxn02875_c), EC 3.5.1.28
   N-Acetylmuramoyl-Ala + H2O <-> N-Acetyl-D-muramoate + L-Alanine  (cytosol)
   Genes: cck:Ccar_03265 or ctyk:CTK_C04630 or cbb:CLD_3235 or baci:B1NLA3E_18355 or cbi:CLJ_B2050 or cbi:CLJ_B0252 or cbo:CBO3111 or cbi:CLJ_B3377 or cbi:CLJ_B3176 or cby:CLM_1682 or ctc:CTC_01537 or micg:GJV80_20440 or bcl:ABC1351 or cbi:CLJ_B1535 or ctet:BN906_02294 or ccoh:SAMEA4530647_1017 or cbb:CLD_2469 or roc:HF520_02550 or ceu:A7L45_08425 or cbf:CLI_3070 or cbj:H04402_03111 or cbol:CGC65_22710 or aft:BBF96_02750 or cfm:BJL90_03590 or cdrk:B9W14_03280 or csq:CSCA_5254 or cbi:CLJ_B3740 or cld:CLSPO_c13440 or cld:CLSPO_c22840 or cdrk:B9W14_25140 or csq:CSCA_3996 or cbi:CLJ_B3751 or carg:RSJ17_10895 or dhd:Dhaf_4849 or cno:NT01CX_0649 or cbi:CLJ_B3094 or cchv:BTM20_02920 or cbo:CBO1751 or cbi:CLJ_B3376 or cdrk:B9W14_18950 or cpo:COPRO5265_1143 or aur:HMPREF9243_1865 or cno:NT01CX_2157

4. Protein biosynthesis (protein_rxn)
   0.5 L-Alanine + 0.25 L-Arginine + 0.5 L-Asparagine + 0.5 L-Aspartate + 0.05 L-Cysteine + 0.25 L-Glutamine + 0.5 L-Glutamate + 0.5 Glycine + 0.05 L-Histidine + 0.5 L-Isoleucine + 0.5 L-Leucine + 0.5 L-Lysine + 0.25 L-Methionine + 0.5 L-Phenylalanine + 0.25 L-Proline + 0.5 L-Serine + 0.5 L-Threonine + 0.05 L-Tryptophan + 0.25 L-Tyrosine + 0.5 L-Valine + H2O + 20 ATP -> Protein biosynthesis + 20 ADP + 20 Phosphate  (cytosol)

5. Biomass Reaction (biomass_GmPos)
   0.4 Protein biosynthesis + 0.15 RNA transcription + 0.05 DNA replication + 0.05 Lipid + 0.2 Cell Wall polymer + 0.2 Cofactor Pool + 20 H2O + 20 ATP -> Biomass + 20 ADP + 20 Phosphate  (cytosol)

6. NADH:(quinone-acceptor) oxidoreductase (rxn06429_c), EC 1.6.5.2
   Vitamin K + NADH + H+ <-> Reduced Vitamin K + NAD  (cytosol)
   Genes: ebt:EBL_c25160 or cbi:CLJ_B0889 or tmo:TMO_c0545 or dwd:DSCW_49790 or mpd:MCP_2752 or mez:Mtc_0686 or bum:AXG89_36695 or dat:HRM2_16600

7. Pled (rxn26310_c), EC 2.7.7.65
   2 GTP <-> 2 PPi + 2 H+ + cdiGMP  (cytosol)
   Genes: pht:BLM14_10260 or kst:KSMBR1_1896 or cad:Curi_c28900 or wsu:WS0414 or mzi:HWN40_08825 or mzi:HWN40_09105 or tjr:TherJR_1765 or mzi:HWN40_06070 or dto:TOL2_C16530 or mbd:MEBOL_005078 or wsu:WS0344 or dba:Dbac_1483 or gba:J421_2715 or cck:Ccar_23495 or pek:FFJ24_001360 or pxv:FXF36_07865 or slr:L21SP2_2865 or ank:AnaeK_3557 or cale:FDN13_13375 or pfla:Pflav_040780 or mfz:AOB57_012800 or gfe:Gferi_25545 or sua:Saut_1873 or mpur:MARPU_11275 or daf:Desaf_1648 or msj:MSSAC_2753 or nap:C3L23_05350 or geb:GM18_1190 or gen:GM3709_169 or dav:DESACE_07545 or aab:A4R43_11530 or ddf:DEFDS_0225 or mmh:Mmah_1021 or arc:ABLL_1602 or psuu:Psuf_074940 or kal:KALB_2852 or mev:Metev_1159 or csq:CSCA_1944 or hyo:NNO_1164 or pdc:CDIF630_00650 or mbak:MSBR3_0584 or gur:Gura_1886 or caby:Cabys_1654

8. Phosphodiesterase (Misleading) (rxn26073_c), EC 3.1.4.52
   cdiGMP + H2O <-> 5'-Phosphoguanylyl(3'->5')guanosine + H+  (cytosol)
   Genes: scot:HBA18_16695 or psm:PSM_A1198 or amal:I607_15875 or sks:FCN78_13890 or zdf:AN401_00140 or mad:HP15_p187g91 or salh:HMF8227_02526

9. Purine-Nucleoside:Phosphate Ribosyltransferase (rxn01684_c), EC 2.4.2.1
   Purine + Ribose 1-phosphate -> Nebularine + Phosphate  (cytosol)
   Genes: cbi:CLJ_B2037

10. 2-oxoglutarate synthase (rxn31312_c), EC 1.2.7.3
   Succinyl-CoA + Reducedferredoxin + CO2 + H+ <-> Oxidizedferredoxin + CoA + 2-Oxoglutarate  (cytosol)
   Genes: cbo:CBO3421 or cbi:CLJ_B3730 or cbo:CBO3424 or cbo:CBO3422

11. (FeFe)-hydrogenase (rxn35454_c), EC 1.12.7.2, 1.12.99.-
   2 H+ + 2 Reducedferredoxin <-> H2 + 2 Oxidizedferredoxin  (cytosol)
   Genes: dat:HRM2_26580 or nth:Nther_0884 or eel:EUBELI_01405 or ctc:CTC_02417

12. rxn41598_c, EC 1.18.6.2
   12 Reduced-ferredoxins + 40 H2O + 40 ATP + N2 <-> 12 Oxidized-ferredoxins + 40 ADP + 40 Phosphate + 2 NH3 + 26 H+ + 3 H2  (cytosol)

13. Phenylacetyl-CoA oxygenase/reductase (rxn12776_c)
   O2 + Phenylacetyl-CoA + H2 <-> 1,2-Dihydroxy-1,2-dihydrophenylacetyl-CoA  (cytosol)

14. 1,2-Dihydroxy-1,2-dihydrophenylacetyl-CoA Hydratase/Isomerase/Ketothiolase complex (rxn12772_c)
   1,2-Dihydroxy-1,2-dihydrophenylacetyl-CoA + 2 H2O + CoA <-> Acetyl-CoA + H+ + (3S)-3-Hydroxyadipyl-CoA + H2  (cytosol)

15. Acetyl-Coa Carboxylase (Biotin-Dependent) (rxn34705_c), EC 6.4.1.2
   Carboxybiotin-carboxyl-carrier protein + Acetyl-CoA <-> Malonyl-CoA + Holo-[carboxylase]  (cytosol)
   Genes: cbi:CLJ_B3923 or cbi:CLJ_B3924

16. fatty acid synthase (n-C8:0), lumped reaction (rxn09420_c)
   6 NADPH + Acetyl-CoA + 8 H+ + 3 Malonyl-CoA -> 2 H2O + 6 NADP + 4 CoA + 3 CO2 + octanoate  (cytosol)

17. biotin carboxylase (rxn34708_c), EC 6.3.4.14
   ATP + H2CO3 + Holo-[carboxylase] <-> ADP + Phosphate + H+ + Carboxybiotin-carboxyl-carrier protein  (cytosol)
   Genes: cbi:CLJ_B3925

18. Cofactor Pool (cofactor_rxn)
   0.005 Ca2+ + 0.005 BIOT + 0.005 PAN + 0.005 Pyridoxol + 0.005 Folate + 0.005 Nicotinamide + 0.005 ABEE + 0.005 Riboflavin + 0.005 Thiamin + 0.005 Co2+ + 0.005 Mn2+ + 0.005 Mg + 0.005 Na+ + 0.005 Fe2+ + 0.005 K+ + 0.005 Cl- + 0.005 Acetyl-CoA + 0.0005 CoA + 0.0005 FAD + 0.005 NAD + 0.005 NADH + 0.005 NADP + 0.005 NADPH + 0.005 ATP + 0.005 ADP + 0.5 Phosphate + 0.005 PPi + 0.005 GTP + 0.005 GDP -> Cofactor Pool  (cytosol)

19. Fatty acid oxidation (double bond on even num. carbon), peroxisomal (rxn09470_c)
   7 H2O + 7 NAD + NADPH + 7 O2 + 7 CoA + Hexadecenoyl-CoA <-> 7 NADH + NADP + 8 Acetyl-CoA + 7 H2O2 + 7 H+  (cytosol)

20. fatty acid oxidation (double bonds on even num. carbon), peroxisomal (rxn09472_c)
   Tetradecenoyl-CoA + 6 H2O + 6 NAD + NADPH + 6 O2 + 6 CoA <-> 6 NADH + NADP + 7 Acetyl-CoA + 6 H2O2 + 6 H+  (cytosol)

21. Fatty acid oxidation (double bond on even num. carbon), peroxisomal (rxn09468_c)
   8 H2O + 8 NAD + NADPH + 8 O2 + 8 CoA + Octadecenoyl-CoA <-> 8 NADH + NADP + 9 Acetyl-CoA + 8 H2O2 + 8 H+  (cytosol)

22. Aconitate Hydratase, Glyoxysome (rxn35518_c), EC 4.2.1.3
   Citrate <-> Isocitrate  (cytosol)
   Genes: hyf:DTO96_101282 or cbi:CLJ_B0486

23. Dihydrolipoamide Dehydrogenase (rxn38078_c), EC 1.8.1.4
   Dihydrolipoamide + NAD <-> Lipoamide + NADH + H+  (cytosol)
   Genes: cbi:CLJ_B0772 or cbi:CLJ_B1743

24. 3-Methyl-2-Oxobutanoate:Lipoamide Oxidoreductase(Decarboxylating And Acceptor-2-Methylpropanoylating) (rxn30541_c), EC 1.2.4.4
   H+ + 3-Methyl-2-oxobutanoate + Lipoamide -> S-(2-Methylpropionyl)-dihydrolipoamide + CO2  (cytosol)
   Genes: vbs:EGM51_15505 or phm:PSMK_10410

25. 2-oxoisovalerate dehydrogenase, putative / 3-methyl-2-oxobutanoate dehydrogenase, putative / branched-chain alpha-keto acid dehydrogenase E1 alpha subunit, putative (rxn31250_c), EC 1.2.4.4
   2-Oxo-3-methylvalerate + H+ + Lipoamide <-> S-(2-Methylbutanoyl)-dihydrolipoamide + CO2  (cytosol)
   Genes: vbs:EGM51_15505 or phm:PSMK_10410

26. PYRUVATEDECARB-RXN (rxn38276_c), EC 1.2.4.1
   Pyruvate + H+ + Lipoamide -> CO2 + S-Acetyldihydrolipoamide  (cytosol)
   Genes: lsz:JCM16776_1646 or leo:AMK43_02720

27. precorrin-6Y C5,15-methyltransferase (decarboxylating) (rxn04051_c), EC 2.1.1.132
   Cobalt-precorrin 6B + 2 S-Adenosyl-L-methionine <-> Cobalt-precorrin 8 + CO2 + 2 S-Adenosyl-homocysteine + H+  (cytosol)
   Genes: cbi:CLJ_B0989 or mif:Metin_0155 or nid:NPIRD3C_0321 or cbi:CLJ_B0987

28. 2-Propyn-1-al:NAD+ oxidoreductase (rxn32956_c), EC 1.2.1.3
   2-Propyn-1-al + H2O + NAD <-> Propynoate + NADH + 2 H+  (cytosol)
   Genes: cbi:CLJ_B1148

29. Atp:L-Selenomethione S-Adenosyltransferase (rxn03264_c), EC 2.5.1.6
   Selenomethionine + H2O + ATP <-> Se-Adenosylselenomethionine + Phosphate + PPi + H+  (cytosol)
   Genes: cbi:CLJ_0017 or cbi:CLJ_B0212

30. Geranylgeranyl Reductase (rxn31424_c)
   Geranylgeranyl diphosphate + NADPH + 5 H+ <-> NADP + Phytyl diphosphate  (cytosol)
   Genes: mbj:KQ51_00171

31. [enzyme]-S-sulfanylcysteine:tRNA-uridine sulfurtransferase(ATP-hydrolysing) (rxn14132_c), EC 2.8.1.4
   tRNA uridine + C15812 + ATP <-> tRNA containing s2U + C15811 + PPi + AMP  (cytosol)
   Genes: rxy:Rxyl_1354 or cbi:CLJ_B1226 or cbi:CLJ_B0167 or cbi:CLJ_B3159

32. 3'(2'),5'-BISPHOSPHATE-NUCLEOTIDASE-RXN (rxn32810_c), EC 3.1.3.7
   Adenosine 3-5-bisphosphate + H2O -> Phosphate + AMP  (cytosol)
   Genes: cbi:CLJ_B2834 or dal:Dalk_2742 or cbo:CBO0656 or cbi:CLJ_B2641 or bgg:CFK41_11260 or cbar:PATL70BA_0083 or kst:KSMBR1_2007

33. Cyanoglycoside glucohydrolase (rxn32425_c), EC 3.2.1.21
   Cyanoglycoside + H2O <-> Cyanohydrin + D-Glucose  (cytosol)
   Genes: noa:BKM31_32915

34. Hydrogen Sulfide Nadp Oxidoreductase (rxn31408_c)
   3 H2O + NADP + H2S <-> NADPH + 5 H+ + Sulfite  (cytosol)
   Genes: cbi:CLJ_B1010 or cbi:CLJ_B1008 or cbi:CLJ_B1009 or tsh:Tsac_1655

35. O3-Acetyl-L-serine acetate-lyase (adding hydrogen sulfide) (rxn33241_c), EC 2.5.1.47, 2.5.1.49
   O-Acetyl-L-serine + H2S2O3 + trdrd <-> Acetate + H+ + Sulfite + L-Cysteine + trdox  (cytosol)
   Genes: cbi:CLJ_B0790 or cbi:CLJ_B2062 or cbi:CLJ_B0253 or pfla:Pflav_073950 or cbi:CLJ_B1220

36. O-Succinylhomoserine (Thiol)-Lyase (rxn32907_c), EC 2.5.1.48
   L-Cysteine + O-Succinyl-L-homoserine -> Cystathionine + Succinate + H+  (cytosol)
   Genes: pbj:VN24_07060

37. protoporphyrinogen oxidase (anaerobic) (rxn09180_c), EC 1.3.3.4
   3 Fumarate + ProtoporphyrinogenIX <-> 3 Succinate + Protoporphyrin  (cytosol)

38. Protoporphyrinogen oxidase (rxn28460_c), EC 1.3.3.4
   3 O2 + 6 H+ + ProtoporphyrinogenIX <-> 6 H2O + Protoporphyrin  (cytosol)

39. 2'-Deoxyribonucleoside Triphosphate:Oxydized-Thioredoxin 2'-Oxidoreductase (rxn06648_c), EC 1.17.4.2
   2'-Deoxyribonucleoside triphosphate + H2O + trdox <-> Ribonucleoside triphosphate + trdrd  (cytosol)
   Genes: aoe:Clos_0452

40. Nicotinate Nucleotide Pyrophosphate Phosphoribosyltransferase Carboxylating (rxn31437_c)
   H+ + 5 PRPP + 3 Quinolinate -> 13 CO + 6 PPi + 3 Nicotinate ribonucleotide  (cytosol)
   Genes: cbo:CBO1447

41. ferreirin:NADP+ oxidoreductase (rxn04418_c), EC 1.3.1.45
   Dehydroferreirin + NADPH + 2 H+ <-> Ferreirin + NADP  (cytosol)
   Genes: kbs:EPA93_09320

42. ATP:N-acetyl-D-glucosamine 1-phosphotransferase (rxn15882_c), EC 2.7.1.162
   ATP + N-Acetyl-beta-D-glucosamine <-> 2-acetamido-2-deoxy-1-O-phosphonato-alpha-D-glucopyranose + ADP + H+  (cytosol)
   Genes: elb:VO54_02883 or aak:AA2016_0761 or mro:MROS_1678

43. Udp-N-Acetyl-D-Galactosamine:D-Glucuronyl-N-Acetyl-1,3-Beta-D-Galactosaminylproteoglycan Beta-1,4-N-Acetylgalactosaminyltransferase (rxn06741_c), EC 2.4.1.175
   D-Glucuronyl-N-acetyl-1,3-beta-D-galactosaminylproteoglycan + UDP-N-acetyl-D-galactosamine <-> N-Acetyl-beta-D-galactosaminyl-1,4-beta-D-glucuronyl-N-acetyl-1,3- beta-D-galactosaminylproteoglycan + UDP  (cytosol)
   Genes: fbl:Fbal_0446 or pmu:PM0775

44. Alpha-D-Glucuronate:N-Acetyl-Beta-D-Galactosaminyl-(1->4)-Beta-D-Glucuronosyl-Proteoglycan 3-Beta-Glucuronosyltransferase (rxn07241_c), EC 2.4.1.226
   N-Acetyl-beta-D-galactosaminyl-(1->4)-beta-D- glucuronosylproteoglycan + UDPglucuronate <-> beta-D-Glucuronosyl-(1->3)-N-acetyl-beta-D-galactosaminyl-(1->4)- beta-D-glucuronosylproteoglycan + UDP  (cytosol)
   Genes: fbl:Fbal_0446 or pmu:PM0775

45. Sterol Nadph Oxygen Oxidoreductase 14 Methyl Cleaving (rxn31478_c)
   2 Obtusifoliol + 2 NADPH + 3 O2 -> 2 delta8,14 -Sterol + 2 H2O + 2 NADP + 2 Formate + 4 H+  (cytosol)
   Genes: mah:MEALZ_0770

46. Lanosterol Nadph Oxygen Oxidoreductase 14 Methyl Cleaving (rxn31477_c)
   2 Lanosterol + 2 NADPH + 3 O2 -> 2 4,4-Dimethyl-5alpha-cholesta-8,14,24-trien-3beta-ol + 2 H2O + 2 NADP + 2 Formate + 4 H+  (cytosol)
   Genes: mah:MEALZ_0770

47. Methanol Hydrogen Peroxide Oxidoreductase (rxn31397_c), EC 1.11.1.21, 1.11.1.6, 1.11.1.7
   H2O2 + Methanol -> Formaldehyde + 2 H2O  (cytosol)
   Genes: rsa:RSal33209_0845 or cbv:U729_265

48. Os03g0599800 protein (rxn21936_c), EC 5.4.99.30
   UDP-L-arabinofuranose <-> UDP-L-arabinose  (cytosol)
   Genes: cbi:CLJ_B2915

49. rxn03282 (rxn03282_c), EC 1.1.1.1
   5beta-Cholestane-3alpha,7alpha,26-triol + NAD <-> NADH + H+ + 3alpha,7alpha-Dihydroxy-5beta-cholestan-26-al  (cytosol)
   Genes: mta:Moth_1911

50. 3alpha,7alpha-Dihydroxy-5beta-cholestan-26-al:NAD+ oxidoreductase (rxn33557_c), EC 1.2.1.3
   3alpha,7alpha-Dihydroxy-5beta-cholestan-26-al + H2O + NAD <-> 3alpha,7alpha-Dihydroxy-5beta-cholestanate + NADH + 2 H+  (cytosol)
   Genes: cbi:CLJ_B1148

51. 4-amino-4-deoxy-alpha-L-arabinopyranosyl ditrans,octacis-undecaprenyl phosphate:KDO2-lipid A 4-amino-4-deoxy-alpha-L-arabinopyranosyltransferase (rxn16623_c), EC 2.4.2.43
   Undecaprenyl phosphate alpha-L-Ara4N + kdo2-lipid a <-> alpha-Kdo-(2->4)-alpha-Kdo-(2->6)-[4-P-L-Ara4N]-lipid A + (2Z,6Z,10Z,14Z,18Z,22Z,26Z,30Z,34E,38E)-3,7,11,15,19,23,27,31,35,39,43-undecamethyltetratetraconta-2,6,10,14,18,22,26,30,34,38,42-undecaen-1-yl phosphate  (cytosol)
   Genes: glo:Glov_3427

52. Undecaprenyl Phosphate-Alpha-L-Ara4N Transferase (rxn22826_c), EC 2.4.2.43
   Lipid IV(A) + Undecaprenyl phosphate alpha-L-Ara4N <-> Lipid IIA + (2Z,6Z,10Z,14Z,18Z,22Z,26Z,30Z,34E,38E)-3,7,11,15,19,23,27,31,35,39,43-undecamethyltetratetraconta-2,6,10,14,18,22,26,30,34,38,42-undecaen-1-yl phosphate  (cytosol)
   Genes: glo:Glov_3427

53. Undecaprenyl Phosphate-Alpha-L-Ara4N Transferase (rxn22827_c), EC 2.4.2.43
   kdo2-lipid iva + Undecaprenyl phosphate alpha-L-Ara4N <-> 4'-alpha-L-Ara4N-alpha-KDO-(2->4)-alpha-KDO-(2->6)-lipid IVA + (2Z,6Z,10Z,14Z,18Z,22Z,26Z,30Z,34E,38E)-3,7,11,15,19,23,27,31,35,39,43-undecamethyltetratetraconta-2,6,10,14,18,22,26,30,34,38,42-undecaen-1-yl phosphate  (cytosol)
   Genes: glo:Glov_3427

54. UDP-glucose:ditrans,octacis-undecaprenyl-phosphate glucose phosphotransferase (rxn16485_c), EC 2.7.8.31
   (2Z,6Z,10Z,14Z,18Z,22Z,26Z,30Z,34E,38E)-3,7,11,15,19,23,27,31,35,39,43-undecamethyltetratetraconta-2,6,10,14,18,22,26,30,34,38,42-undecaen-1-yl phosphate + UDP-glucose <-> alpha-D-Glucopyranosyl-diphospho-ditrans,octacis-undecaprenol + UMP  (cytosol)
   Genes: xtw:AB672_04655 or haer:DU502_05705

55. Monocarboxylic acid amide amidohydrolase (rxn06522_c), EC 3.5.1.4
   Monocarboxylic acid amide + H2O <-> NH3 + Carboxylic acid  (cytosol)
   Genes: lagg:B0E33_10030

56. 2-Acylglycerol Acylhydrolase (rxn00984_c), EC 3.1.1.23
   2-Glyceride + H2O <-> Carboxylic acid + H+ + Glycerol  (cytosol)
   Genes: pfv:Psefu_2713

57. cardiolipin synthase (periplasmic, n-C18:0) (rxn08231_c)
   2 Phosphatidylglycerol dioctadecanoyl <-> cardiolipin tetraoctadecanoyl + Glycerol  (cytosol)

58. cardiolipin hydrolase (periplasm, n-C18:0) (rxn08224_c)
   cardiolipin tetraoctadecanoyl + H2O <-> 1,2-dioctadecanoyl-sn-glycerol 3-phosphate + Phosphatidylglycerol dioctadecanoyl  (cytosol)

59. stearoyl-1-acylglycerol-3-phosphate O-acyltransferase (rxn10213_c), EC 2.3.1.51
   H+ + strcoa + 1-octadecanoyl-sn-glycerol 3-phosphate <-> 1,2-dioctadecanoyl-sn-glycerol 3-phosphate + CoA  (cytosol)

60. Lipid composition (lipid_rxn)
   0.005 Phosphatidylglycerophosphate ditetradecanoyl + 0.005 Phosphatidylglycerophosphate dihexadecanoyl + 0.005 Phosphatidylglycerol dioctadecanoyl + 0.005 Diglucosyl-1,2 dipalmitoylglycerol + 0.005 Diglucosyl-1,2 dimyristoylglycerol + 0.005 Monoglucosyl-1,2 dipalmitoylglycerol + 0.005 Monoglucosyl-1,2 dimyristoylglycerol -> Lipid  (cytosol)

61. tRNA-guanine:queuine tRNA-ribosyltransferase (rxn06485_c), EC 2.4.2.29
   Base Q + tRNA guanine <-> tRNA queuine + Guanine  (cytosol)
   Genes: psf:PSE_3210 or cby:CLM_3473

62. CTP:tRNA cytidylyltransferase (rxn16221_c), EC 2.7.7.72
   tRNA with a 3' cytidine + CTP <-> tRNA with a 3' CC + PPi + H+  (cytosol)
   Genes: cbi:CLJ_B2606 or dai:Desaci_0447 or cno:NT01CX_2031

63. ATP:tRNA adenylyltransferase (rxn16223_c), EC 2.7.7.72
   tRNA with a 3' CC + ATP <-> tRNA with a 3' CCA end + PPi + H+  (cytosol)
   Genes: cbi:CLJ_B2606 or dai:Desaci_0447 or cno:NT01CX_2031

64. 2-dehydro-L-idonate:NADP+ 5-oxidoreductase (rxn15833_c), EC 1.1.1.274
   2-Dehydro-D-galactonate + NADP <-> 2,5-diketo-D-gluconate + NADPH + H+  (cytosol)
   Genes: aoi:AORI_1950

65. 4-(phosphonooxy)threonine:NAD oxidoreductase (rxn11663_c), EC 1.1.1.262
   NAD + 4-(Phosphonooxy)-threonine -> NADH + CO2 + 3-Amino-2-oxopropyl phosphate  (cytosol)
   Genes: rhj:HZY79_12550 or rhk:Kim5_PC00514

66. GDP-mannose:D-Glc-beta-(1->4)-Glc-alpha-1-diphospho-ditrans,octacis-undecaprenol 3-alpha-mannosyltransferase (rxn16581_c), EC 2.4.1.252
   D-Glc-beta-(1->4)-Glc-alpha-1-diphospho-ditrans,octacis-undecaprenol + GDP-mannose <-> D-Man-alpha-(1->3)-D-Glc-beta-(1->4)-D-Glc-alpha-1-diphospho-ditrans,octacis-undecaprenol + GDP  (cytosol)
   Genes: mmb:Mmol_1788

67. Acetaldehyde oxime hydro-lyase (rxn02030_c), EC 4.99.1.5
   Aldoxime <-> R-CN + H2O  (cytosol)
   Genes: noh:G5V57_16060

68. UDP-N-acetyl-D-glucosamine:protein-O-beta-N-acetyl-D-glucosaminyl transferase (rxn16520_c), EC 2.4.1.255
   [Protein]-L-serine + UDP-N-acetylglucosamine <-> [Protein]-3-O-(N-acetyl-D-glucosaminyl)-L-serine + UDP  (cytosol)
   Genes: aba:Acid345_4728

69. Histidinol dehydrogenase (rxn28381_c), EC 1.1.1.23
   H2O + 2 NAD + L-Histidinol <-> 2 NADH + 3 H+ + L-Histidine  (cytosol)
   Genes: cbi:CLJ_B1674

70. Nitrite:Nitrite Oxidoreductase (rxn16597_c), EC 1.7.6.1
   3 Nitrite <-> Nitrate + 2 NO + H2O + H+  (cytosol)

71. Nitric Oxide,Nad(P)H:Oxygen Oxidoreductase (rxn20769_c), EC 1.14.12.17
   2 O2 + 2 NO + NADH-P-OR-NOP <-> H+ + 2 Nitrate + NAD(P)+  (cytosol)

72. 4-Aminobenzoate Hydroxylase (rxn18920_c), EC 1.14.13.27
   NADH-P-OR-NOP + O2 + 2 H+ + ABEE <-> p-Aminophenol + NAD(P)+ + H2O + CO2  (cytosol)

73. diacylglycerol kinase (n-C14:0) (rxn08295_c), EC 2.7.1.107
   1,2-Diacyl-sn-glycerol ditetradecanoyl + ATP <-> 1,2-ditetradecanoyl-sn-glycerol 3-phosphate + ADP  (cytosol)

74. myristoyl-1-acylglycerol-3-phosphate O-acyltransferase (rxn10212_c), EC 2.3.1.51
   1-tetradecanoyl-sn-glycerol 3-phosphate + H+ + Myristoyl-CoA <-> CoA + 1,2-ditetradecanoyl-sn-glycerol 3-phosphate  (cytosol)

75. CDP-diacylglycerol synthetase (n-C14:0) (rxn08307_c), EC 2.7.7.41
   CTP + 1,2-ditetradecanoyl-sn-glycerol 3-phosphate <-> PPi + H+ + CDP-1,2-ditetradecanoylglycerol  (cytosol)

76. Phosphatidylglycerol synthase (n-C14:0) (rxn09109_c), EC 2.7.8.5
   CDP-1,2-ditetradecanoylglycerol + Glycerol-3-phosphate <-> CMP + Phosphatidylglycerophosphate ditetradecanoyl  (cytosol)

77. Palmitoyl-CoA desaturase (n-C16:0CoA -> n-C16:1CoA) (rxn09459_c)
   NADPH + O2 + 2 H+ + Palmitoyl-CoA <-> Hexadecenoyl-CoA + 2 H2O + NADP  (cytosol)

78. Sodium Pump (rxn18910_c), EC 3.6.3.9, 7.2.2.l
   2 K+ [extracellular] + 3 Na+ [extracellular] + H2O [extracellular] + ATP [cytosol] <-> 2 K+ [cytosol] + 3 Na+ [cytosol] + ADP [cytosol] + Phosphate [cytosol] + H+ [cytosol]

79. diacylglycerol kinase (n-C16:0) (rxn08297_c), EC 2.7.1.107
   1,2-Diacyl-sn-glycerol dihexadecanoyl + ATP <-> 1,2-dihexadecanoyl-sn-glycerol 3-phosphate + ADP  (cytosol)

80. Phospholipase A1 (phosphatidate, n-C16:0) (periplasm) (rxn09126_c), EC 3.1.1.32
   H2O + 1,2-dihexadecanoyl-sn-glycerol 3-phosphate <-> 2-hexadecanoyl-sn-glycerol 3-phosphate + H+ + Palmitate  (cytosol)

81. Lysophospholipase L2 (2-acylglycerophosphotidate, n-C16:0) (rxn08820_c), EC 3.1.1.5
   H2O + 2-hexadecanoyl-sn-glycerol 3-phosphate <-> 2 H+ + Glycerol-3-phosphate + Palmitate  (cytosol)

82. Phosphatidylglycerol synthase (n-C16:0) (rxn09111_c), EC 2.7.8.5
   CDP-1,2-dihexadecanoylglycerol + Glycerol-3-phosphate <-> Phosphatidylglycerophosphate dihexadecanoyl + CMP  (cytosol)

83. myristoyl-glycerol-3-phosphate O-acyltransferase (rxn10203_c), EC 2.3.1.15
   Glycerol-3-phosphate + Myristoyl-CoA <-> CoA + 1-tetradecanoyl-sn-glycerol 3-phosphate  (cytosol)

84. CDP-Diacylglycerol pyrophostatase (n-C16:0) (rxn08202_c), EC 3.6.1.26
   CDP-1,2-dihexadecanoylglycerol + H2O <-> CMP + H+ + 1,2-dihexadecanoyl-sn-glycerol 3-phosphate  (cytosol)

85. palmitoyl-UDP-glucosyltransferase (monoglucosyl) (rxn10280_c)
   UDP-glucose + 1,2-Diacyl-sn-glycerol dihexadecanoyl <-> Monoglucosyl-1,2 dipalmitoylglycerol + UDP  (cytosol)

86. palmitoyl-UDP-glucosyltransferase (diglucosyl) (rxn10271_c)
   UDP-glucose + Monoglucosyl-1,2 dipalmitoylglycerol <-> Diglucosyl-1,2 dipalmitoylglycerol + UDP  (cytosol)

87. alcohol dehydrogenase [NAD(P)+] (rxn35958_c), EC 1.1.1.71
   Fenchyl alcohol + NAD + H+ <-> (R)-(+)-Citronellal + NADH  (cytosol)

88. Aldehyde Dehydrogenase [Nad(P)+] (rxn36480_c), EC 1.2.1.5
   H2O + NAD + (R)-(+)-Citronellal <-> NADH + Decanoate  (cytosol)

89. stearoyl-CoA desaturase (n-C18:0CoA -> n-C18:1CoA) (rxn09458_c)
   strcoa + NADPH + O2 + 2 H+ <-> Octadecenoyl-CoA + 2 H2O + NADP  (cytosol)

90. myristoyl-UDP-glucosyltransferase (monoglucosyl) (rxn10281_c)
   UDP-glucose + 1,2-Diacyl-sn-glycerol ditetradecanoyl <-> UDP + Monoglucosyl-1,2 dimyristoylglycerol  (cytosol)

91. myristoyl-UDP-glucosyltransferase (diglucosyl) (rxn10272_c)
   Monoglucosyl-1,2 dimyristoylglycerol + UDP-glucose <-> Diglucosyl-1,2 dimyristoylglycerol + UDP  (cytosol)

92. RNA transcription (rna_rxn)
   0.5 CTP + 0.5 UTP + 2 ATP + 0.5 GTP + H2O -> RNA transcription + 2 ADP + 2 Phosphate + PPi  (cytosol)

93. Myristicoyl-CoA desaturase (n-C14:0CoA -> n-C14:1CoA) (rxn09460_c)
   Myristoyl-CoA + NADPH + O2 + 2 H+ <-> 2 H2O + NADP + Tetradecenoyl-CoA  (cytosol)

94. Teichoic acid biosynthesis (teichoicacid_rxn)
   N-Acetyl-beta-D-mannosaminyl-1,4-N-acetyl-D- glucosaminyldiphosphoundecaprenol + CDPglycerol -> Teichoic acid + CMP  (cytosol)

95. Gram positive cell wall biosynthesis (GmPos_cellwall)
   0.05 Teichoic acid + 1.5 generic peptidoglycan (mass) -> Cell Wall polymer  (cytosol)

96. Peptidoglycan synthesis (peptidoglycan_rxn)
   Undecaprenyl-diphospho-N-acetylmuramoyl-(N-acetylglucosamine)-L-alanyl-gamma-D-glutamyl-L-lysyl-D-alanyl-D-alanine + Undecaprenyl-diphospho-N-acetylmuramoyl--N-acetylglucosamine-L-ala-D-glu-meso-2-6-diaminopimeloyl-D-ala-D-ala + 4 ATP + H2O -> generic peptidoglycan (mass) + Bactoprenyl diphosphate + 0.5 D-Alanine + 4 ADP + 4 Phosphate  (cytosol)

97. DNA replication (dna_rxn)
   dATP + 0.5 dCTP + TTP + 0.5 dGTP + 4 ATP + H2O -> DNA replication + 4 ADP + 4 Phosphate + PPi  (cytosol)

98. ATP:adenylylsulfate 3'-phosphotransferase (rxn03372_c), EC 2.7.1.25
   Adenylylselenate + ATP <-> 3'-Phosphoadenylylselenate + ADP + H+  (cytosol)
   Genes: nio:NITINOP_1277 or rhz:RHPLAN_51790 or bsym:CIT39_26695 or pmob:HG718_01310 or nmv:NITMOv2_0338 or brk:CWS35_01960 or ahu:A6A40_03165 or cer:RGRSB_0127 or ctyk:CTK_C12920

99. AMP,sulfite:(acceptor) oxidoreductase (rxn13994_c), EC 1.8.99.2
   2 Cytochrome c3+ + AMP + Selenite <-> 2 Cytochrome c2+ + Adenylylselenate  (cytosol)
   Genes: csc:Csac_1641

100. Cytochrome C Oxidase (rxn33884_c), EC 1.7.2.1, 1.9.3.1
   O2 + 4 H+ + 4 Cytochrome c2+ <-> 2 H2O + 4 Cytochrome c3+  (cytosol)
   Genes: hhy:Halhy_4875